One subsystem of soybeangeorge (diCenzo-Lab/011_2023_Soybean_FBA), a genome-scale metabolic model of an organism or community that the file does not name: 3 reactions and 6 genes.
The model file names no subsystems; reactions are grouped by the subsystem or pathway that their identifiers have in BiGG, VMH, KEGG or MetaCyc, so a group may be only a fragment of its pathway.

reaction | equation | compartment | EC | gene rule | PMID
Homogentisate:oxygen 1,2-oxidoreductase (decyclizing) | oxygen + homogentisate => H+ + 4-maleyl-acetoacetate | cytosol | - | GN7V-43143 or GN7V-43157 or GN7V-62221 | -
MALEYLACETOACETATE-ISOMERASE-RXN c | 4-maleyl-acetoacetate => 4-fumaryl-acetoacetate | cytosol | - | - | -
4-Fumarylacetoacetate fumarylhydrola | H2O + 4-fumaryl-acetoacetate => H+ + acetoacetate + fumarate | cytosol | - | GN7V-65056 or GN7V-46349 or GN7V-49318 | -

Genes: GN7V-65056, GN7V-46349, GN7V-49318, GN7V-43143, GN7V-43157, GN7V-62221

Subsystem: L-tyrosine degradation I